1260222.3 (emmamglass/PATHGENN): Biotin metabolism
Organism: Chlamydia trachomatis IU824
3 reactions and 3 genes.
The model file names no subsystems; reactions are grouped by the subsystem or pathway that their identifiers have in BiGG, VMH, KEGG or MetaCyc, so a group may be only a fragment of its pathway.
Identifiers like wci:WS105_0555 are KEGG genes, often of other species, which seem to stand in for this genome's matching genes.

- BIOT + ATP → Biotinyl-5-AMP + PPi in the cytosol. Biotin:CoA ligase (AMP-forming) (EC 6.2.1.11, 6.3.4.10, 6.3.4.11), encoded by wci:WS105_0555 or ctr:CT_725.
- Apo-[carboxylase] + Biotinyl-5-AMP ⇌ AMP + 2 H+ + Holo-[carboxylase] in the cytosol. Biotinyl-5'-AMP:apo-[carboxylase] ligase (AMP-forming) (EC 6.3.4.10, 6.3.4.11, 6.3.4.15), encoded by wci:WS105_0555 or ctr:CT_725.
- S-Adenosyl-L-methionine + Malonyl-CoA ⇌ Malonyl-CoA methyl ester + S-Adenosyl-homocysteine in the cytosol. S-Adenosyl-L-Methionine:Malonyl-Coa O-Methyltransferase (EC 2.1.1.197), encoded by mbd:MEBOL_006868.

Genes: wci:WS105_0555, ctr:CT_725, mbd:MEBOL_006868